A KEGG organism pathway
Organism: Burkholderia humptydooensis 2002721687 (Prokaryotes > Bacteria > Betaproteobacteria > Burkholderia)
The steps and any description are KEGG's general ones. This genome's genes are matched to them by orthology.

Reaction sequence 1
1. Sulfate => Adenylyl sulfate. ATP + Sulfate <=> Diphosphate + Adenylyl sulfate (R00529, EC 2.7.7.4). Catalysed by sulfate adenylyltransferase subunit 1: cysN (BW21_3004); sulfate adenylyltransferase subunit 2: cysD (BW21_3005).
2. Adenylyl sulfate => 3'-Phosphoadenylyl sulfate. ATP + Adenylyl sulfate <=> ADP + 3'-Phosphoadenylyl sulfate (R00509, EC 2.7.1.25). Catalysed by adenylylsulfate kinase: cysC (BW21_1434).
3. 3'-Phosphoadenylyl sulfate => Sulfite. Thioredoxin + 3'-Phosphoadenylyl sulfate <=> Thioredoxin disulfide + Sulfite + Adenosine 3',5'-bisphosphate (R02021, EC 1.8.4.8). Catalysed by phosphoadenosine phosphosulfate reductase: BW21_3006.
4. Sulfite => Hydrogen sulfide. Hydrogen sulfide + 3 NADP+ + 3 H2O <=> Sulfite + 3 NADPH + 3 H+ (R00858, EC 1.8.1.2). Catalysed by sulfite reductase (NADPH) flavoprotein alpha-component: BW21_5735; sulfite reductase (NADPH) hemoprotein beta-component: BW21_3008.

Further reactions
  Thiosulfate => Tetrathionate. 2 Thiosulfate + 2 Ferricytochrome c <=> Tetrathionate + 2 Ferrocytochrome c (R00029, EC 1.8.2.2). Catalysed by thiosulfate dehydrogenase: BW21_3780.
  Thiosulfate => Sulfate. Thiosulfate + 5 H2O + 8 Ferricytochrome c <=> 2 Sulfate + 8 Ferrocytochrome c + 10 H+ (R10151). Catalysed by sulfane dehydrogenase subunit SoxC: BW21_4933; S-disulfanyl-L-cysteine oxidoreductase SoxD: BW21_4932.
  Hydrogen sulfide => Sulfur. Hydrogen sulfide + 2 Ferricytochrome c <=> Sulfur + 2 Ferrocytochrome c + 2 H+ (R09499, EC 1.8.2.3). Catalysed by sulfide dehydrogenase [flavocytochrome c] flavoprotein chain: fccB (BW21_4949).
  Hydrogen sulfide => L-Cysteine. O-Acetyl-L-serine + Hydrogen sulfide <=> L-Cysteine + Acetate (R00897, EC 2.5.1.47). Catalysed by cysteine synthase: BW21_4867, BW21_5546.

This pathway is Sulfur cycle - Burkholderia humptydooensis 2002721687.
KEGG pathway bul01320
Class: Pathway map

Modules complete in this genome
  Cysteine biosynthesis, serine => cysteine (M00021)
  Assimilatory sulfate reduction, sulfate => H2S (M00176)
